One subsystem of filtered-Reactions.tbl (DriesClose/Validation-PaRMMoSaHN), a genome-scale metabolic model of an organism or community that the file does not name: 25 reactions and 3 genes.

1. 2,5-dioxopentanoate:NADP+ 5-oxidoreductase, EC 1.2.1.3, 1.1.1.70
   H2O + NADP + 2,5-Dioxopentanoate <=> 2 H+ + 2-Oxoglutarate + NADPH  (cytosol)
   Genes: BPNJPA_01710 or BPNJPA_01715 or BPNJPA_14555

2. Acetaldehyde:NAD+ oxidoreductase, EC 1.2.1.3, 1.1.1.70
   H2O + NAD + Acetaldehyde => 2 H+ + NADH + Acetate  (cytosol)
   Genes: BPNJPA_01710 or BPNJPA_01715 or BPNJPA_14555

3. 3-aminopropanal:NAD+ oxidoreductase, EC 1.2.1.3, 1.1.1.70
   2 H+ + NADH + beta-Alanine <=> H2O + NAD + 3-Aminopropanal  (cytosol)
   Genes: BPNJPA_01710 or BPNJPA_01715 or BPNJPA_14555

4. D-Glyceraldehyde:NAD+ oxidoreductase, EC 1.2.1.3, 1.1.1.70
   H2O + NAD + D-Glyceraldehyde => 2 H+ + NADH + Glycerate  (cytosol)
   Genes: BPNJPA_01710 or BPNJPA_01715 or BPNJPA_14555

5. 4-Aminobutyraldehyde:NAD+ oxidoreductase, EC 1.2.1.3, 1.1.1.70
   H2O + NADP + 4-Aminobutanal => 2 H+ + NADPH + GABA  (cytosol)
   Genes: BPNJPA_01710 or BPNJPA_01715 or BPNJPA_14555

6. 4-aminobutanal:NAD+ 1-oxidoreductase, EC 1.2.1.3, 1.1.1.70
   H2O + NAD + 4-Aminobutanal => 2 H+ + NADH + GABA  (cytosol)
   Genes: BPNJPA_01710 or BPNJPA_01715 or BPNJPA_14555

7. Indole-3-acetaldehyde:NAD+ oxidoreductase, EC 1.2.1.3, 1.1.1.70
   H2O + NAD + Indoleacetaldehyde <=> 2 H+ + NADH + Indoleacetate  (cytosol)
   Genes: BPNJPA_01710 or BPNJPA_01715 or BPNJPA_14555

8. 2-Propyn-1-al:NAD+ oxidoreductase, EC 1.2.1.3, 1.1.1.70
   H2O + NAD + 2-Propyn-1-al <=> 2 H+ + NADH + Propynoate  (cytosol)
   Genes: BPNJPA_01710 or BPNJPA_01715 or BPNJPA_14555

9. D-Glucuronolactone:NAD+ oxidoreductase, EC 1.2.1.3, 1.1.1.70
   2 H2O + NAD + Glucurone => 3 H+ + NADH + D-Glucarate  (cytosol)
   Genes: BPNJPA_01710 or BPNJPA_01715 or BPNJPA_14555

10. 4-Trimethylammoniobutanal:NAD+ 1-oxidoreductase, EC 1.2.1.3, 1.1.1.70
   H2O + NAD + 4-Trimethylammoniobutanal <=> 2 H+ + NADH + gamma-butyrobetaine  (cytosol)
   Genes: BPNJPA_01710 or BPNJPA_01715 or BPNJPA_14555

11. 3,4-Dihydroxyphenylacetaldehyde:NAD+ oxidoreductase, EC 1.2.1.3, 1.1.1.70
   H2O + NAD + Protocatechuatealdehyde <=> 2 H+ + NADH + Homoprotocatechuate  (cytosol)
   Genes: BPNJPA_01710 or BPNJPA_01715 or BPNJPA_14555

12. (S)-Methylmalonate semialdehyde:NAD+ oxidoreductase, EC 1.2.1.3, 1.1.1.70
   H2O + NAD + 3-Oxo-2-methylpropanoate <=> 2 H+ + NADH + Methylmalonate  (cytosol)
   Genes: BPNJPA_01710 or BPNJPA_01715 or BPNJPA_14555

13. Imidazole acetaldehyde:NAD+ oxidoreductase, EC 1.2.1.3, 1.1.1.70
   H2O + NAD + Imidazole acetaldehyde <=> 2 H+ + NADH + 4-Imidazoleacetate  (cytosol)
   Genes: BPNJPA_01710 or BPNJPA_01715 or BPNJPA_14555

14. 3alpha,7alpha-Dihydroxy-5beta-cholestan-26-al:NAD+ oxidoreductase, EC 1.2.1.3, 1.1.1.70
   H2O + NAD + 3alpha,7alpha-Dihydroxy-5beta-cholestan-26-al <=> 2 H+ + NADH + 3alpha,7alpha-Dihydroxy-5beta-cholestanate  (cytosol)
   Genes: BPNJPA_01710 or BPNJPA_01715 or BPNJPA_14555

15. 3,4-Dihydroxymandelaldehyde:NAD+ oxidoreductase, EC 1.2.1.3, 1.1.1.70
   H2O + NAD + 3,4-Dihydroxymandelaldehyde <=> 2 H+ + NADH + Dihydroxymandelic acid  (cytosol)
   Genes: BPNJPA_01710 or BPNJPA_01715 or BPNJPA_14555

16. 3-Methoxy-4-hydroxyphenylglycolaldehyde:NAD+ oxidoreductase, EC 1.2.1.3, 1.1.1.70
   H2O + NAD + 3-Methoxy-4-hydroxyphenylglycolaldehyde <=> 2 H+ + NADH + Vanillylmandelic acid  (cytosol)
   Genes: BPNJPA_01710 or BPNJPA_01715 or BPNJPA_14555

17. 5-Hydroxyindoleacetaldehyde:NAD+ oxidoreductase, EC 1.2.1.3, 1.1.1.70
   H2O + NAD + 5-Hydroxyindoleacetaldehyde <=> 2 H+ + NADH + 5-Hydroxyindoleacetate  (cytosol)
   Genes: BPNJPA_01710 or BPNJPA_01715 or BPNJPA_14555

18. N4-Acetylaminobutanal:NAD+ oxidoreductase, EC 1.2.1.3, 1.1.1.70
   H2O + NAD + N4-Acetylaminobutanal <=> 2 H+ + NADH + 4-Acetamidobutanoate  (cytosol)
   Genes: BPNJPA_01710 or BPNJPA_01715 or BPNJPA_14555

19. Chloroacetaldehyde:NAD+ oxidoreductase, EC 1.2.1.3, 1.1.1.70
   H2O + NAD + 2-Chloroethanal <=> 2 H+ + NADH + Chloroacetic acid  (cytosol)
   Genes: BPNJPA_01710 or BPNJPA_01715 or BPNJPA_14555

20. Aldehyde:NAD+ oxidoreductase, EC 1.2.1.3, 1.1.1.70
   H2O + NAD + Perillaldehyde <=> 2 H+ + NADH + Perillic acid  (cytosol)
   Genes: BPNJPA_01710 or BPNJPA_01715 or BPNJPA_14555

21. 1-octanal dehydrogenase (NAD+), EC 1.2.1.3, 1.1.1.70
   H2O + NAD + octanal <=> 2 H+ + NADH + octanoate  (cytosol)
   Genes: BPNJPA_01710 or BPNJPA_01715 or BPNJPA_14555

22. fatty aldehyde dehydrogenase, EC 1.2.1.3, 1.1.1.70
   H2O + NAD + 1-Octanal <=> 2 H+ + NADH + octanoate  (cytosol)
   Genes: BPNJPA_01710 or BPNJPA_01715 or BPNJPA_14555

23. aldehyde dehydrogenase, putative / antiquitin, putative, EC 1.2.1.3, 1.1.1.70
   H2O + NADP + Acetaldehyde => 2 H+ + NADPH + Acetate  (cytosol)
   Genes: BPNJPA_01710 or BPNJPA_01715 or BPNJPA_14555

24. 3-Butyn-1-al:NAD+ oxidoreductase, EC 1.2.1.3, 1.1.1.70
   H2O + NAD + 3-Butyn-1-al <=> 2 H+ + NADH + 3-Butynoate  (cytosol)
   Genes: BPNJPA_01710 or BPNJPA_01715 or BPNJPA_14555

25. ALDEHYDE DEHYDROGENASE, EC 1.2.1.3, 1.1.1.70
   H2O + NAD + 2-Oxopropanal => Pyruvate + 2 H+ + NADH  (cytosol)
   Genes: BPNJPA_01710 or BPNJPA_01715 or BPNJPA_14555

Subsystem: ceramide and sphingolipid recycling and degradation (yeast)